One subsystem of Model Exported from COBRA Toolbox (emilpaulitz/PCM), a genome-scale metabolic model of an organism or community that the file does not name: 3 reactions and 17 genes.

1. L-Phenylalanine:2-oxoglutarate aminotransferase, EC 2.6.1.1, 2.6.1.9
   alpha-Ketoglutarate, 2-Oxoglutarate + Phenylalanine <=> Glutamate + Phenylpyruvate  (chloroplast)
   Genes: LOC100830498 or LOC100831644 or LOC100840215 or lcl_NC_016133.3_prot_XP_003570308.1_7556

2. phenylpyruvate carboxy-lyase (phenylacetaldehyde-forming), EC 4.1.1.43
   H+, proton + Phenylpyruvate => CO2, carbon dioxide + Phenylacetaldehyde  (chloroplast)
   Genes: Potri.006G102500 or Potri.017G151900 or Potri.009G073700 or Potri.016G120100 or Potri.011G064000 or Potri.T102400 or Potri.T143400 or Potri.004G054100
   Note: Evidence and GPR from Uniprot or BRENDA

3. phenylethylalcohol:NAD+ oxidoreductase, EC 1.1.1.90
   NAD+ + Phenylethyl alcohol <=> NADH + H+, proton + Phenylacetaldehyde  (chloroplast)
   Genes: lcl_NC_016133.3_prot_XP_003572547.1_6037 or lcl_NC_016133.3_prot_XP_003575150.1_6382 or lcl_NC_016133.3_prot_XP_024317374.1_6381 or lcl_NC_016133.3_prot_XP_024317539.1_6036 or lcl_NC_016135.3_prot_XP_003579583.1_728
   Note: Evidence and GPR from Uniprot or BRENDA

Subsystem: MetaCyc:L-phenylalanine degradation III